One subsystem of bin32.fa_assembly.RAST.mdl (vicru93/Community-scale-metabolic-modelling-in-AD), a genome-scale metabolic model of an organism or community that the file does not name: 8 reactions and 16 genes.
The model file names no subsystems; reactions are grouped by the subsystem or pathway that their identifiers have in BiGG, VMH, KEGG or MetaCyc, so a group may be only a fragment of its pathway.

- ATP + Toxopyrimidine => ADP + H+ + 4-Amino-5-phosphomethyl-2-methylpyrimidine in the cytosol. ATP:4-amino-5-hydroxymethyl-2-methylpyrimidine 5-phosphotransferase (EC 2.7.1.49), encoded by bin32.fa_assembly.RAST.CDS.333_mRNA and bin32.fa_assembly.RAST.CDS.333 and bin32.fa_assembly.RAST.CDS.1172_mRNA and bin32.fa_assembly.RAST.CDS.1172. Rhea 23097, 23099; KEGG R03471; MetaNetX MNXR100664.
- ATP + H+ + 4-Amino-5-phosphomethyl-2-methylpyrimidine => ADP + 4-Amino-2-methyl-5-diphosphomethylpyrimidine in the cytosol. ATP:4-amino-2-methyl-5-phosphomethylpyrimidine phosphotransferase (EC 2.7.4.7), encoded by bin32.fa_assembly.RAST.CDS.333_mRNA and bin32.fa_assembly.RAST.CDS.333 and bin32.fa_assembly.RAST.CDS.1172_mRNA and bin32.fa_assembly.RAST.CDS.1172. Rhea 19894, 19896; KEGG R04509; MetaNetX MNXR103045.
- 4-Methyl-5--2-phosphoethyl-thiazole + 4-Amino-2-methyl-5-diphosphomethylpyrimidine => PPi + Thiamine phosphate in the cytosol. 2-methyl-4-amino-5-hydroxymethylpyrimidine-diphosphate:4-methyl-5-(2-phosphoethyl)-thiazole 2-methyl-4-aminopyridine-5-methenyltransferase (EC 2.5.1.3), encoded by bin32.fa_assembly.RAST.CDS.334 and bin32.fa_assembly.RAST.CDS.334_mRNA. Rhea 22329, 22331; KEGG R03223; MetaNetX MNXR104908.
- 2 H+ + 4-Amino-2-methyl-5-diphosphomethylpyrimidine + 2-(2-Carboxy-4-methylthiazol-5-yl)ethyl phosphate => CO2 + PPi + Thiamine phosphate in the cytosol. thiamine-phosphate diphosphorylase (EC 2.5.1.3), encoded by bin32.fa_assembly.RAST.CDS.334 and bin32.fa_assembly.RAST.CDS.334_mRNA. Rhea 47849, 47851; KEGG R10712; MetaNetX MNXR114031.
- ATP + Thiamin => AMP + TPP + H+ in the cytosol. ATP:thiamine diphosphotransferase (EC 2.7.6.2), encoded by bin32.fa_assembly.RAST.CDS.2515 and bin32.fa_assembly.RAST.CDS.2515_mRNA. Rhea 11579, 11577; KEGG R00619; MetaNetX MNXR138867, MNXR104886.
- Pyruvate + H+ + Glyceraldehyde3-phosphate => CO2 + 1-deoxy-D-xylulose5-phosphate in the cytosol. 1-Deoxy-D-xylulose-5-phosphate pyruvate-lyase (carboxylating) (EC 2.2.1.7), encoded by bin32.fa_assembly.RAST.CDS.2668_mRNA and bin32.fa_assembly.RAST.CDS.2668 and bin32.fa_assembly.RAST.CDS.821 and bin32.fa_assembly.RAST.CDS.821_mRNA. Rhea 12606, 12608; KEGG R05636; MetaNetX MNXR97831.
- ATP + 4-Methyl-5--2-hydroxyethyl-thiazole => ADP + H+ + 4-Methyl-5--2-phosphoethyl-thiazole in the cytosol. ATP:4-methyl-5-(2-hydroxyethyl)-thiazole 2-phosphotransferase (EC 2.7.1.50), encoded by bin32.fa_assembly.RAST.CDS.335 and bin32.fa_assembly.RAST.CDS.335_mRNA. Rhea 24213, 24215; KEGG R04448; MetaNetX MNXR100611.
- S-Adenosyl-L-methionine + AIR => Formate + L-Methionine + H+ + CO + 4-Amino-5-phosphomethyl-2-methylpyrimidine + 5'-Deoxyadenosine in the cytosol. thiC (gene name) (EC 4.1.99.17), encoded by bin32.fa_assembly.RAST.CDS.336_mRNA and bin32.fa_assembly.RAST.CDS.336. KEGG R03472.

Genes: bin32.fa_assembly.RAST.CDS.334, bin32.fa_assembly.RAST.CDS.334_mRNA, bin32.fa_assembly.RAST.CDS.333_mRNA, bin32.fa_assembly.RAST.CDS.333, bin32.fa_assembly.RAST.CDS.1172_mRNA, bin32.fa_assembly.RAST.CDS.1172, bin32.fa_assembly.RAST.CDS.2515, bin32.fa_assembly.RAST.CDS.2515_mRNA, bin32.fa_assembly.RAST.CDS.2668_mRNA, bin32.fa_assembly.RAST.CDS.2668, bin32.fa_assembly.RAST.CDS.821, bin32.fa_assembly.RAST.CDS.821_mRNA, bin32.fa_assembly.RAST.CDS.335, bin32.fa_assembly.RAST.CDS.335_mRNA, bin32.fa_assembly.RAST.CDS.336_mRNA, bin32.fa_assembly.RAST.CDS.336

Subsystem: Thiamine metabolism